Tyrosine metabolism in Bacteroides thetaiotaomicron VPI-5482
Subsystem of iexGF_MM_BT (opencobra/cobratoolbox), a genome-scale metabolic model of Bacteroides thetaiotaomicron VPI-5482. It holds 46 reactions and 50 genes.

1. transport of 3,4-Dihydroxy-L-phenylalanine by LAT1 in association with 4F2hc, across the apical surface of the memebranes. (MM34DHPHELAT1tc)
   MM34dhphe [compartment u] + MMleu-L [cytosol] → MM34dhphe [cytosol] + MMleu-L [compartment u]
   Genes: 20539.1 and 17254.1

2. 3-Hydroxy-L-tyrosine carboxy-lyase (MM3HLYTCL)
   MMh + MM34dhphe → MMco2 + MMdopa  (cytosol)
   Genes: 13195.1

3. 4-(2-Aminoethyl)-1,2-benzenediol:oxygen oxidoreductase(deaminating)(flavin-containing) (MM42A12BOOX)
   MMh2o + MMo2 + MMdopa → MMh2o2 + MMnh4 + MM34dhpac  (cytosol)
   Genes: 237940.1 or 109731.1 or 17161.1 or 237940.2 or 11754.1 or 76507.1

4. 3,4-Dihydroxyphenylacetaldehyde:NAD+ oxidoreductase (MM34DHPLACOX)
   MMh2o + MMnad + MM34dhpac → 2 MMh + MM34dhpha + MMnadh  (cytosol)
   Genes: 11670.1 or 67689.1 or 56847.1

5. 3,4-Dihydroxyphenylacetate:amet O-methyltransferase (MM34DHPHAMT)
   MM34dhpha + MMamet → MMh + MMahcys + MMhomoval  (cytosol)
   Genes: 12846.1 or 12846.2

6. 3,4-Dihydroxyphenylacetaldehyde:NADP+ oxidoreductase (MM34DHPLACOX_NADP_)
   MMh2o + MMnadp + MM34dhpac ⇌ 2 MMh + MMnadph + MM34dhpha  (cytosol)
   Genes: 11670.1 or 67689.1 or 56847.1

7. 3,4-Dihydroxymandelaldehyde:NADP+ oxidoreductase (MM34DHXMANDACOX_NADP_)
   MMh2o + MMnadp + MM34dhmald ⇌ 2 MMh + MMnadph + MM34dhoxmand  (cytosol)
   Genes: 11670.1 or 67689.1 or 56847.1

8. 3-Methoxy-4-hydroxyphenylacetaldehyde:NAD+ oxidoreductase (MM3M4HDXPAC)
   MMh2o + MMnad + MM3mox4hpac ⇌ 2 MMh + MMhomoval + MMnadh  (cytosol)
   Genes: 11670.1 or 67689.1 or 56847.1

9. 3-Methoxy-4-hydroxyphenylglycolaldehyde:NADP+ oxidoreductase (MM3MOX4HOXPGALDOX_NADP_)
   MMh2o + MMnadp + MM3m4hpga ⇌ 2 MMh + MMnadph + MM3mox4hoxm  (cytosol)
   Genes: 212647.1 or 212647.2

10. 4-Hydroxyphenylacetaldehyde:NADP+ oxidoreductase (MM4HOXPACDOX_NADP_)
   MMh2o + MMnadp + MM4hoxpacd ⇌ 2 MMh + MMnadph + MM4hphac  (cytosol)
   Genes: 212647.1 or 212647.2

11. Dopaquinone isomerase 1 (MMDOPAQNISO1)
   MMdopaqn ⇌ MMh + MM2c23dh56dhoxin  (cytosol)

12. L-dopachrome isomerase 1 (MMDOPACHRMISO)
   MMo2 + 2 MM2c23dh56dhoxin → 2 MMh2o + 2 MML-dpchrm  (cytosol)
   Genes: 22173.1

13. Dopachrome tautomerase (MMDCT)
   MML-dpchrm ⇌ MM56dihindlcrbxlt  (cytosol)
   Genes: 13190.1

14. Tyrosinase (MMTYRASE)
   MM56dihindlcrbxlt → MMmelanin  (cytosol)
   Genes: 22178.1

15. 3,4-Dihydroxymandelaldehyde:NAD+ oxidoreductase (MM34DHXMANDACOX)
   MMh2o + MMnad + MM34dhmald → 2 MMh + MMnadh + MM34dhoxmand  (cytosol)
   Genes: 11670.1 or 67689.1 or 56847.1

16. formaldehyde dehydrogenase (MMFALDH)
   MMnad + MMgthrd + MMfald ⇌ MMh + MMnadh + MMSfglutth  (cytosol)
   Genes: 11532.1

17. S-Formylglutathione hydralase (MMSFGTH)
   MMh2o + MMSfglutth ⇌ MMh + MMfor + MMgthrd  (cytosol)
   Genes: 13885.1

18. Hydrogen peroxide synthesis (NADPH dependent) (MMH2O2syn)
   MMo2 + MMh + MMnadph → MMh2o2 + MMnadp  (cytosol)
   Genes: 99439.1 or 99439.2 or 214593.1

19. Iodide:hydrogen-peroxide oxidoreductase 3 (MMIDHPOXOX3)
   MMh2o2 + MM3ityr-L + MM35diotyr → 2 MMh2o + MM2amac + MMtriodthy  (cytosol)
   Genes: 22018.1 or 22018.2 or 22018.3 or 22018.4 or 22018.5

20. 3-Methoxy-4-hydroxyphenylglycolaldehyde:NAD+ oxidoreductase (MM3MOX4HOXPGALDOX)
   MMh2o + MMnad + MM3m4hpga → 2 MMh + MMnadh + MM3mox4hoxm  (cytosol)
   Genes: 11670.1 or 67689.1 or 56847.1

21. thyroid peroxidase (MMTHYPX)
   MMh2o2 + 2 MMh + 2 MMi → 2 MMh2o + MMiodine  (cytosol)
   Genes: 22018.1 or 22018.2 or 22018.3 or 22018.4 or 22018.5

22. 3-Methoxytyramine:oxygen oxidoreductase (deaminating) (MM3MOXTYROX)
   MMh2o + MMo2 + MM3moxtyr → MMh2o2 + MMnh4 + MM3mox4hpac  (cytosol)
   Genes: 109731.1 or 17161.1

23. Iodide:hydrogen-peroxide oxidoreductase 4 (MMIDHPOXOX4)
   MMh2o2 + 2 MM35diotyr → 2 MMh2o + MM2amac + MMthyox-L  (cytosol)
   Genes: 22018.1 or 22018.2 or 22018.3 or 22018.4 or 22018.5

24. 4-[(1R)-1-Hydroxy-2-(methylamino)ethyl]-1,2-benzenediol:oxygen oxidoreductase(deaminating)(flavin-containing) (MM41R1H2MAE12BOOX)
   MMh2o + MMo2 + MMadrnl → MMh2o2 + MM34dhmald + MMmma  (cytosol)
   Genes: 109731.1 or 17161.1

25. Methylamine oxidase (MMMAOX)
   MMh2o + MMo2 + MMmma → MMh2o2 + MMnh4 + MMfald  (cytosol)
   Genes: 237940.1 or 237940.2 or 11754.1 or 76507.1

26. 4-[(1R)-2-Amino-1-hydroxyethyl]-1,2-benzenediol:oxygen oxidoreductase(deaminating)(flavin-containing) (MM41R2A1H12BOOX)
   MMh2o + MMo2 + MMnrpphr → MMh2o2 + MMnh4 + MM34dhmald  (cytosol)
   Genes: 109731.1 or 17161.1

27. fumarylacetoacetase (MMFUMAC)
   MMh2o + MM4fumacac → MMh + MMacac + MMfum  (cytosol)
   Genes: 14085.1

28. L-Tyrosine carboxy-lyase (MMTYRCBOX)
   MMh + MMtyr-L → MMco2 + MMtym  (cytosol)
   Genes: 13195.1

29. Tyramine:oxygen oxidoreductase(deaminating)(flavin-containing) (cytosol) (MMTYROXDAc)
   MMh2o + MMo2 + MMtym → MMh2o2 + MMnh4 + MM4hoxpacd  (cytosol)
   Genes: 109731.1 or 17161.1

30. monoamine oxidase (L-Normetanephrine) (MMMAOLNOR)
   MMh2o + MMo2 + MMnormete-L → MMh2o2 + MMnh4 + MM3m4hpga  (cytosol)
   Genes: 109731.1 or 17161.1

31. Iodide:hydrogen-peroxide oxidoreductase 2 (MMIDHPOXOX2b)
   MM3ityr-L + MMiodine → MMh + MMi + MM35diotyr  (cytosol)
   Genes: 22018.1 or 22018.2 or 22018.3 or 22018.4 or 22018.5

32. Iodide:hydrogen-peroxide oxidoreductase (MMIDHPOXOXb)
   MMiodine + MMtyr-L → MMh + MMi + MM3ityr-L  (cytosol)
   Genes: 22018.1 or 22018.2 or 22018.3 or 22018.4 or 22018.5

33. Triiodothyronine Sulfotransferase (MMTRIODTHYSULT)
   MMpaps + MMtriodthy → MMh + MMpap + MMtriodthysuf  (cytosol)
   Genes: 20887.1 or 20887.2 or 20887.3 or 20887.4 or 20887.5

34. dopamine beta-monooxygenase (MMDOPABMO)
   MMo2 + MMdopa + MMascb-L → MMh2o + MMnrpphr + MMdhdascb  (cytosol)
   Genes: 59012.1 or 13166.1

35. noradrenaline N-methyltransferase (MMNORANMT)
   MMamet + MMnrpphr → MMh + MMahcys + MMadrnl  (cytosol)
   Genes: 18948.1

36. S-Adenosyl-L-methionine:catechol O-methyltransferase (MMSALMCOM2)
   MMamet + MMadrnl → MMh + MMahcys + MMmepi  (cytosol)
   Genes: 69156.1

37. S-Adenosyl-L-methionine:catechol O-methyltransferase (MMSALMCOM)
   MMamet + MMnrpphr → MMh + MMahcys + MMnormete-L  (cytosol)
   Genes: 12846.1 or 69156.1 or 12846.2

38. Dopamine:amet O-methyltransferase (MMDOPAMT)
   MMamet + MMdopa → MMh + MMahcys + MM3moxtyr  (cytosol)
   Genes: 12846.1 or 12846.2

39. Tyrosine:dopa oxidase (dopaquinone producing 2) (MMTYRDOPO3)
   MMo2 + 2 MM34dhphe → 2 MMh2o + 2 MMdopaqn  (cytosol)
   Genes: 22173.1

40. tyrosine 3-monooxygenase (MMTYR3MO2)
   MMo2 + MMthbpt + MMtyr-L → MM34dhphe + MMthbpt4acam  (cytosol)
   Genes: 21823.1 or 21823.2 or 21823.3

41. Tyrosine:dopa oxidase (MMTYRDOPO)
   MMo2 + 2 MMtyr-L → 2 MM34dhphe  (cytosol)
   Genes: 22173.1

42. tyrosine transaminase (MMTYRTA)
   MMakg + MMtyr-L ⇌ MM34hpp + MMglu-L  (cytosol)
   Genes: 14718.1

43. 4-Hydroxyphenylpyruvate:oxygen oxidoreductase (MM34HPPOR)
   MMo2 + MM34hpp → MMco2 + MMhgentis  (cytosol)
   Genes: 15445.1

44. Homogentisate:oxygen 1,2-oxidoreductase (decyclizing) (MMHGNTOR)
   MMo2 + MMhgentis → MMh + MM4mlacac  (cytosol)
   Genes: 15233.1

45. maleylacetoacetate isomerase (MMMACACI)
   MM4mlacac → MM4fumacac  (cytosol)
   Genes: 14874.2 or 14874.3 or 14874.1

46. tyrosine transaminase, mitochondrial (MMTYRTAm)
   MMakg + MMtyr-L ⇌ MM34hpp + MMglu-L  (mitochondrion)
   Genes: 234724.1 or 14719.1

Genes: 12846.1, 12846.2, 20539.1, 17254.1, 11670.1, 67689.1, 56847.1, 15445.1, 13195.1, 212647.1, 212647.2, 109731.1, 17161.1, 237940.1, 237940.2, 11754.1, 76507.1, 13190.1, 59012.1, 13166.1, 22173.1, 11532.1, 14085.1, 99439.1, 99439.2, 214593.1, 15233.1, 22018.1, 22018.2, 22018.3, 22018.4, 22018.5, 14874.2, 14874.3, 14874.1, 18948.1, 69156.1, 13885.1, 20887.1, 20887.2, 20887.3, 20887.4, 20887.5, 21823.1, 21823.2, 21823.3, 22178.1, 14718.1, 234724.1, 14719.1